Transport, Outer Membrane in Pantoea dispersa
Subsystem of Pantoea.dispersa_14_model (LanCong07/maize), a genome-scale metabolic model of Pantoea dispersa. It holds 11 reactions and 1 gene.
The model file names no subsystems; reactions are grouped by the subsystem or pathway that their identifiers have in BiGG, VMH, KEGG or MetaCyc, so a group may be only a fragment of its pathway.

- Chloramphenicol [periplasm] + H+ [periplasm] => Chloramphenicol [extracellular space] + H+ [cytosol]. Chloramphenicol transport via TolC system, encoded by bin1_SPAdes_re_assembly_contigs_fa_59.
- Doxorubicin [periplasm] + H+ [periplasm] => Doxorubicin [extracellular space] + H+ [cytosol]. Doxorubicin transport via TolC system, encoded by bin1_SPAdes_re_assembly_contigs_fa_59.
- Fusidic acid [periplasm] + H+ [periplasm] => Fusidic acid [extracellular space] + H+ [cytosol]. Fusidic acid transport via TolC system, encoded by bin1_SPAdes_re_assembly_contigs_fa_59.
- H+ [periplasm] + Tetracycline [periplasm] => H+ [cytosol] + Tetracycline [extracellular space]. Tetracycline transport via TolC system, encoded by bin1_SPAdes_re_assembly_contigs_fa_59.
- Novobiocin [extracellular space] <=> Novobiocin [periplasm]. Novobiocin transport via diffusion (extracellular to periplasm), spontaneous (no gene).
- H+ [periplasm] + Novobiocin [periplasm] => H+ [cytosol] + Novobiocin [extracellular space]. Novobiocin transport via TolC system, encoded by bin1_SPAdes_re_assembly_contigs_fa_59.
Boundary reactions, extracellular space, both ways: Adenosine; L-Homocysteine; Uridine.
Boundary reactions, periplasm, leaves the system: Cellulose (n=4 repeating units).
Boundary reactions, extracellular space, leaves the system: 2 4 6 Trinitrotoluene.